One subsystem of SRR9205724.asm1 (Gibbons-Lab/2021_microbiome_course_data), a genome-scale metabolic model of an organism or community that the file does not name: 3 reactions and 5 genes.
The model file names no subsystems; reactions are grouped by the subsystem or pathway that their identifiers have in BiGG, VMH, KEGG or MetaCyc, so a group may be only a fragment of its pathway.

1. 2-dehydro-3-deoxy-phosphogluconate aldolase, EC 4.1.3.16, 4.1.3.42
   4 Hydroxy 2 oxoglutarate <-> Glyoxylate + Pyruvate  (cytosol)
   Genes: k141_96_28
   Rhea 18169, 18170; KEGG R00470; MetaNetX MNXR97219

2. Glyoxylate oxidase
   Glyoxylate + H2O + NAD+ -> 2 H+ + NADH + Oxalate  (cytosol)
   Genes: k141_39_79
   MetaNetX MNXR100304

3. (3R)-3-Hydroxybutanoyl-CoA hydro-lyase, EC 4.2.1.55
   (R)-3-Hydroxybutyryl-CoA <-> Crotonoyl-CoA + H2O  (cytosol)
   Genes: k141_111_22 or k141_130_243 or k141_77_9
   MetaNetX MNXR94890

Subsystem: Glyoxylate and dicarboxylate metabolism